Aminosugar metabolism in Streptococcus mutans 5SM3
Subsystem of AGORA2 Streptococcus mutans 5SM3, a genome-scale metabolic model of Streptococcus mutans 5SM3, version 2.01. It holds 14 reactions and 16 genes.

reaction | equation | compartment | EC | gene rule | PMID
ACGAMK: N-Acetylglucosamine Kinase | N-acetyl-D-glucosamine + ATP → N-acetyl-D-glucosamine 6-phosphate(2-) + ADP + H+ | cytosol | 2.7.1.59 | - | -
ACGAMPM: Phosphoacetylglucosamine Mutase | N-acetyl-D-glucosamine 6-phosphate(2-) ⇌ N-Acetyl-D-glucosamine 1-phosphate | cytosol | 5.4.2.3 | WP_002278904.1 or SMU50_RS07225 | -
UAGDP: UDP-N-Acetylglucosamine Diphosphorylase | N-Acetyl-D-glucosamine 1-phosphate + H+ + UTP → Diphosphate + UDP-N-acetyl-alpha-D-glucosamine(2-) | cytosol | 2.7.7.23 | 857142.3.1880_5_4.peg | -
UAG2E: UDP-N-acetylglucosamine 2-epimerase | UDP-N-acetyl-alpha-D-glucosamine(2-) ⇌ UDP-N-acetyl-D-mannosamine | cytosol | 5.1.3.14 | wecB or SMU50_RS05075 | -
UACMAMAT: beta-1,4-N-acetylmannosaminyltransferase | UDP-N-acetyl-D-mannosamine + Undecaprenyl diphospho N-acetyl-glucosamine ⇌ N-Acetyl-beta-D-mannosaminyl-1,4-N-acetyl-D- glucosaminyldiphosphoundecaprenol + H+ + UDP | cytosol | 2.4.1.187 | - | -
UAG2EMA: UDP-N-acetyl-D-glucosamine 2-epimerase (Hydrolysis) | H2O + UDP-N-acetyl-alpha-D-glucosamine(2-) ⇌ N-acetyl-D-mannosamine + H+ + UDP | cytosol | 3.2.1.183, 5.1.3.14, 5.1.3.7 | wecB or SMU50_RS05075 | -
ACNAMS: N-acetylneuraminate synthase | N-acetyl-D-mannosamine + H2O + Phosphoenolpyruvate → N-acetylneuraminate + phosphate | cytosol | 2.5.1.56, 4.1.3.19 | WP_002279309.1 | -
UAG4E: UDP-N-Acetylglucosamine 4-Epimerase | UDP-N-acetyl-alpha-D-glucosamine(2-) ⇌ UDP-N-acetyl-D-galactosamine(2-) | cytosol | 5.1.3.7 | SMU50_RS02320 or SMU50_RS03010 | -
UAGCVT_r: UDP-N-acetylglucosamine 1-carboxyvinyltransferase (EC 2.5.1.7) | Phosphoenolpyruvate + UDP-N-acetyl-alpha-D-glucosamine(2-) ⇌ phosphate + UDP-N-acetyl-3-O-(1-carboxyvinyl)-D-glucosamine | cytosol | 2.5.1.7 | murA or SMU50_RS02850 or SMU50_RS02640 or WP_002262980.1 | -
AGDC: N-Acetylglucosamine-6-Phosphate Deacetylase | N-acetyl-D-glucosamine 6-phosphate(2-) + H2O → Acetate + D-Glucosamine 6-phosphate | cytosol | 3.5.1.25 | WP_032530545.1 or SMU50_RS07790 | -
G6PDA: Glucosamine-6-Phosphate Deaminase | D-Glucosamine 6-phosphate + H2O → D-Fructose 6-phosphate + Ammonium | cytosol | 3.5.99.6 | SMU50_RS06305 | -
GF6PTA: Glutamine-Fructose-6-Phosphate Transaminase | D-Fructose 6-phosphate + L-glutamine → D-Glucosamine 6-phosphate + L-glutamate | cytosol | 2.6.1.16 | 857142.3.111.peg | -
ACNAM9PL: N-Acetylneuraminate 9-Phosphate Pyruvate-Lyase (Pyruvate-Phosphorylating) | N-acetyl-D-mannosamine 6-phosphate(2-) + H2O + Phosphoenolpyruvate → N-Acetylneuraminate 9-phosphate + phosphate | cytosol | 2.5.1.57 | WP_002279309.1 | -
G4E: UDPglucosamine 4-epimerase | UDP-glucosamine ⇌ UDP-galactosamine | cytosol | - | SMU50_RS03010 or SMU50_RS02320 | -